A KEGG organism pathway
Organism: Chlamydia trachomatis E/SotonE4 (Prokaryotes > Bacteria > Chlamydiota > Chlamydia)
Genes are placed on KEGG's reference pathway by orthology. The organism may not use every step.

Reactions
  D-Alanine => D-Alanyl-D-alanine. ATP + 2 D-Alanine <=> ADP + Orthophosphate + D-Alanyl-D-alanine (R01150, EC 6.3.2.4). Catalysed by D-alanine-D-alanine ligase: SOTONE4_00814.
  D-Glutamate => UDP-N-acetylmuramoyl-L-alanyl-D-glutamate. ATP + UDP-N-acetylmuramoyl-L-alanine + D-Glutamate <=> ADP + Orthophosphate + UDP-N-acetylmuramoyl-L-alanyl-D-glutamate (R02783, EC 6.3.2.9). Catalysed by UDP-N-acetylmuramoylalanine--D-glutamate ligase: SOTONE4_00810.
  LL-2,6-Diaminoheptanedioate <=> meso-2,6-Diaminoheptanedioate (R02735, EC 5.1.1.7). Catalysed by diaminopimelate epimerase: SOTONE4_00454.

This pathway is D-Amino acid metabolism - Chlamydia trachomatis E/SotonE4.
KEGG pathway ctre00470
Class: Metabolism > Metabolism of other amino acids
